One subsystem of SRR9206471.asm1 (Gibbons-Lab/2021_microbiome_course_data), a genome-scale metabolic model of an organism or community that the file does not name: 8 reactions and 9 genes.
The model file names no subsystems; reactions are grouped by the subsystem or pathway that their identifiers have in BiGG, VMH, KEGG or MetaCyc, so a group may be only a fragment of its pathway.

- ATP + D-Galactose => ADP + D-Galactose 6-phosphate + H+ in the cytosol. A6PAG, encoded by k141_136_21.
- ATP + Beta D-Galactose => ADP + D-Galactose 6-phosphate + H+ in the cytosol. A6PAG2, encoded by k141_136_21.
- CTP + D-Fructose 6-phosphate => CDP + D-Fructose 1,6-bisphosphate + H+ in the cytosol. CD6P, encoded by k141_27_117.
- D-Fructose 1-phosphate <=> Dihydroxyacetone phosphate + D-Glyceraldehyde in the cytosol. D Fructose 1 phosphate D glyceraldehyde 3 phosphate lyase (EC 4.1.2.13), encoded by k141_23_6. Rhea 30851, 30852; KEGG R02568; MetaNetX MNXR99460.
- D-Fructose 6-phosphate + ITP => D-Fructose 1,6-bisphosphate + H+ + IDP in the cytosol. ID6P, encoded by k141_27_117.
- GTP + H+ + D-Mannose 1-phosphate => GDP-D-mannose + Diphosphate in the cytosol. Mannose 1 phosphate guanylyltransferase (EC 2.7.7.13), encoded by k141_129_44 or k141_153_36 or k141_21_37. Rhea 15229, 15230; KEGG R00885; MetaNetX MNXR101375.
- NAD+ + D-Sorbitol => D-Fructose + H+ + NADH in the cytosol. D sorbitol dehydrogenase  D fructose producing (EC 1.1.1.14, 1.1.1.15), encoded by k141_103_18 or k141_132_11 or k141_77_38. Rhea 33031, 33032; KEGG R00875; MetaNetX MNXR104283.
- D-Fructose 6-phosphate + UTP => D-Fructose 1,6-bisphosphate + H+ + UDP in the cytosol. UTP:D-fructose-6-phosphate 1-phosphotransferase EC:2.7.1.11, encoded by k141_27_117. MetaNetX MNXR105312.

Genes: k141_136_21, k141_27_117, k141_23_6, k141_129_44, k141_153_36, k141_21_37, k141_103_18, k141_132_11, k141_77_38

Subsystem: Fructose and mannose metabolism